Pathway: Microbial metabolism in diverse environments - Hydrogenophaga pseudoflava (part 2 of 3)
KEGG pathway hpse01120
Organism: Hydrogenophaga pseudoflava (Prokaryotes > Bacteria > Betaproteobacteria > Hydrogenophaga)
Projected from a reference pathway through KEGG orthologs, so not all of it need apply to this organism.

[Further reactions]
  Oxalosuccinate <=> 2-Oxoglutarate. Oxalosuccinate <=> 2-Oxoglutarate + CO2 (R00268, EC 1.1.1.42). Catalysed by isocitrate dehydrogenase: icd1, icd2.
  2-Oxoglutarate <=> L-Glutamate. L-Glutamate + NADP+ + H2O <=> 2-Oxoglutarate + Ammonia + NADPH + H+ (R00248, EC 1.4.1.13, 1.4.1.3, 1.4.1.4). Catalysed by glutamate dehydrogenase (NAD(P)+): gdhA1 (HPF_07580); glutamate dehydrogenase (NADP+): gdhA2 (HPF_08930); glutamate synthase (NADPH) large chain: gltB2 (HPF_19765); glutamate synthase (NADPH) small chain: gltB1 (HPF_19760).
  L-Lysine <=> D-Lysine (R00460, EC 5.1.1.10). Catalysed by amino-acid racemase: HPF_10875.
  trans-3-Hydroxycinnamate <=> trans-2,3-Dihydroxycinnamate. trans-3-Hydroxycinnamate + Oxygen + NADH + H+ <=> trans-2,3-Dihydroxycinnamate + H2O + NAD+ (R06787, EC 1.14.13.127). Catalysed by 3-(3-hydroxy-phenyl)propionate hydroxylase: mhpA2 (HPF_04845), mhpA3 (HPF_10825), mhpA4 (HPF_15650), pcpB (HPF_20465).
  Acetate <=> Acetyl-CoA. ATP + Acetate + CoA <=> AMP + Diphosphate + Acetyl-CoA (R00235, EC 6.2.1.1). Catalysed by acetyl-CoA synthetase: acsA2 (HPF_07240), acsA4 (HPF_13230), acsA5 (HPF_15015), acsA6 (HPF_21435).
  10-Formyltetrahydrofolate <=> 5,10-Methenyltetrahydrofolate. 5,10-Methenyltetrahydrofolate + H2O <=> 10-Formyltetrahydrofolate + H+ (R01655, EC 3.5.4.9). Catalysed by methylenetetrahydrofolate dehydrogenase (NADP+) / methenyltetrahydrofolate cyclohydrolase: folD (HPF_10490).
  5,10-Methenyltetrahydrofolate <=> 5,10-Methylenetetrahydrofolate. 5,10-Methylenetetrahydrofolate + NADP+ <=> 5,10-Methenyltetrahydrofolate + NADPH (R01220, EC 1.5.1.5). Catalysed by methylenetetrahydrofolate dehydrogenase (NADP+) / methenyltetrahydrofolate cyclohydrolase: folD.
  5,10-Methylenetetrahydrofolate <=> 5-Methyltetrahydrofolate. 5-Methyltetrahydrofolate + NAD+ <=> 5,10-Methylenetetrahydrofolate + NADH + H+ (R07168, EC 1.5.1.54). Catalysed by methylenetetrahydrofolate reductase (NADH): metF (HPF_20935).
  Naphthalene <=> cis-1,2-Dihydronaphthalene-1,2-diol. Naphthalene + Oxygen + NADH + H+ <=> cis-1,2-Dihydronaphthalene-1,2-diol + NAD+ (R02968, EC 1.14.12.12). Catalysed by naphthalene 1,2-dioxygenase ferredoxin component: nagAb (HPF_02900).
  2,5-Dihydroxypyridine <=> N-Formylmaleamic acid. 2,5-Dihydroxypyridine + Oxygen <=> N-Formylmaleamic acid (R09125, EC 1.13.11.9). Catalysed by 2,5-dihydroxypyridine 5,6-dioxygenase: nicX (HPF_00905).
  (2R)-3-Sulfolactate <=> 3-Sulfopyruvate. (2R)-3-Sulfolactate + NAD+ <=> 3-Sulfopyruvate + NADH + H+ (R07136, EC 1.1.1.37). Catalysed by malate dehydrogenase: mdh1.
  D-Galactonate <=> 2-Dehydro-3-deoxy-D-galactonate. D-Galactonate <=> 2-Dehydro-3-deoxy-D-galactonate + H2O (R03033, EC 4.2.1.6). Catalysed by galactonate dehydratase: dgoD (HPF_09005).
  D-Glyceraldehyde <=> D-Glycerate. D-Glyceraldehyde + H2O + Oxidized ferredoxin <=> D-Glycerate + H+ + Reduced ferredoxin (R08571, EC 1.2.7.5). Catalysed by aldehyde:ferredoxin oxidoreductase: ydhV (HPF_17405).
  L-Aspartate <=> 4-Phospho-L-aspartate. ATP + L-Aspartate <=> ADP + 4-Phospho-L-aspartate (R00480, EC 2.7.2.4). Catalysed by aspartate kinase: lysC (HPF_16035).
  4-Phospho-L-aspartate <=> L-Aspartate 4-semialdehyde. L-Aspartate 4-semialdehyde + Orthophosphate + NADP+ <=> 4-Phospho-L-aspartate + NADPH + H+ (R02291, EC 1.2.1.11). Catalysed by aspartate-semialdehyde dehydrogenase: asd (HPF_18585).
  2,3-Dihydroxy-p-cumate <=> 2-Hydroxy-3-carboxy-6-oxo-7-methylocta-2,4-dienoate. 2,3-Dihydroxy-p-cumate + Oxygen <=> 2-Hydroxy-3-carboxy-6-oxo-7-methylocta-2,4-dienoate (R05248, EC 1.13.11.-). Catalysed by 2,3-dihydroxy-p-cumate/2,3-dihydroxybenzoate 3,4-dioxygenase: nsaC (HPF_01755).
  2-Hydroxy-3-carboxy-6-oxo-7-methylocta-2,4-dienoate <=> 2-Hydroxy-6-oxo-7-methylocta-2,4-dienoate. 2-Hydroxy-3-carboxy-6-oxo-7-methylocta-2,4-dienoate <=> 2-Hydroxy-6-oxo-7-methylocta-2,4-dienoate + CO2 (R05377, EC 4.1.1.-). Catalysed by HCOMODA/2-hydroxy-3-carboxy-muconic semialdehyde decarboxylase: HPF_01750.
  3-Oxopropanoate <=> Acetyl-CoA. 3-Oxopropanoate + CoA + NAD+ <=> Acetyl-CoA + CO2 + NADH + H+ (R00705, EC 1.2.1.18, 1.2.1.27). Catalysed by malonate-semialdehyde dehydrogenase (acetylating) / methylmalonate-semialdehyde dehydrogenase: mmsA (HPF_09110).
  3-Oxopropanoate <=> Acetyl-CoA. 3-Oxopropanoate + CoA + NADP+ <=> Acetyl-CoA + CO2 + NADPH + H+ (R00706, EC 1.2.1.18). Catalysed by malonate-semialdehyde dehydrogenase (acetylating) / methylmalonate-semialdehyde dehydrogenase: mmsA.
  D-Fructose 6-phosphate <=> D-Fructose 1,6-bisphosphate. ATP + D-Fructose 6-phosphate <=> ADP + D-Fructose 1,6-bisphosphate (R00756, EC 2.7.1.11). Catalysed by 6-phosphofructokinase 2: pfkB (HPF_22920); ATP-dependent phosphofructokinase / diphosphate-dependent phosphofructokinase: pfp (HPF_04940).
  (S)-Malate <=> Pyruvate + CO2. (S)-Malate + NADP+ <=> Pyruvate + CO2 + NADPH + H+ (R00216, EC 1.1.1.40). Catalysed by malate dehydrogenase (oxaloacetate-decarboxylating)(NADP+): maeB1 (HPF_05295), maeB2 (HPF_23005).
  2-Oxo-2,3-dihydrofuran-5-acetate <=> 3-Oxoadipate. 2-Oxo-2,3-dihydrofuran-5-acetate + H2O <=> 3-Oxoadipate (R02991, EC 3.1.1.24). Catalysed by 3-oxoadipate enol-lactonase: catD3 (HPF_16710).
  Toluene <=> Benzyl alcohol. Benzyl alcohol + 2 Oxidized ferredoxin + H2O <=> Toluene + Oxygen + 2 Reduced ferredoxin + 2 H+ (R02550, EC 1.14.13.-). Catalysed by toluene monooxygenase system protein A: tmoA1 (HPF_01805); toluene monooxygenase system protein B: tmoB (HPF_01800); toluene monooxygenase system ferredoxin subunit: tmoC (HPF_01795); toluene monooxygenase system protein D: tmoD (HPF_01790); toluene monooxygenase system protein E: tmoE (HPF_01785); toluene monooxygenase electron transfer component: tmoF (HPF_01780).
  Ammonia <=> Hydroxylamine. Ammonia + Oxygen + Ubiquinol <=> Hydroxylamine + H2O + Ubiquinone (R00148, EC 1.14.99.39). Catalysed by methane/ammonia monooxygenase subunit B: pmoB1 (HPF_13155); methane/ammonia monooxygenase subunit C: HPF_13165.
  Nitrate <=> Nitrite. Nitrate + Hydroquinone <=> Nitrite + Quinone + H2O (R09497, EC 1.7.5.1). Catalysed by nitrate reductase / nitrite oxidoreductase, alpha subunit: narG; nitrate reductase / nitrite oxidoreductase, beta subunit: narH; nitrate reductase gamma subunit: narV.
  Methane <=> Methanol. Methane + Hydroquinone + Oxygen <=> Methanol + Quinone + H2O (R09518, EC 1.14.18.3). Catalysed by methane monooxygenase subunit A: pmoA1 (HPF_13160); methane/ammonia monooxygenase subunit B: pmoB1; methane/ammonia monooxygenase subunit C: HPF_13165.
  Thiosulfate <=> Sulfate. Thiosulfate + 5 H2O + 8 Ferricytochrome c <=> 2 Sulfate + 8 Ferrocytochrome c + 10 H+ (R10151). Catalysed by L-cysteine S-thiosulfotransferase: soxA (HPF_06290); L-cysteine S-thiosulfotransferase: HPF_06295; S-sulfosulfanyl-L-cysteine sulfohydrolase: yfkN (HPF_06300); sulfane dehydrogenase subunit SoxC: HPF_06265; sulfur-oxidizing protein SoxY: HPF_06280, HPF_17550; sulfur-oxidizing protein SoxZ: HPF_06285; S-disulfanyl-L-cysteine oxidoreductase SoxD: cyt (HPF_06270).
  Salicylate <=> 2,5-Dihydroxybenzoate. Salicylate + NADH + Oxygen + H+ <=> 2,5-Dihydroxybenzoate + NAD+ + H2O (R07709, EC 1.14.13.172). Catalysed by naphthalene 1,2-dioxygenase ferredoxin component: nagAb; salicylate 5-hydroxylase large subunit: nagG (HPF_02890); salicylate 5-hydroxylase small subunit: nagH (HPF_02895).
  Salicylate <=> 2,5-Dihydroxybenzoate. Salicylate + NADPH + Oxygen + H+ <=> 2,5-Dihydroxybenzoate + NADP+ + H2O (R07710, EC 1.14.13.172). Catalysed by naphthalene 1,2-dioxygenase ferredoxin component: nagAb; salicylate 5-hydroxylase large subunit: nagG; salicylate 5-hydroxylase small subunit: nagH.
  Hydrogen sulfide <=> Sulfur. Hydrogen sulfide + 2 Ferricytochrome c <=> Sulfur + 2 Ferrocytochrome c + 2 H+ (R09499, EC 1.8.2.3). Catalysed by sulfide dehydrogenase [flavocytochrome c] flavoprotein chain: fccB (HPF_06250); cytochrome subunit of sulfide dehydrogenase: fccA (HPF_06255).
  (Z)-But-2-ene-1,2,3-tricarboxylate <=> (2S,3R)-3-Hydroxybutane-1,2,3-tricarboxylate. (2S,3R)-3-Hydroxybutane-1,2,3-tricarboxylate <=> (Z)-But-2-ene-1,2,3-tricarboxylate + H2O (R04425, EC 4.2.1.99). Catalysed by aconitate hydratase 2 / 2-methylisocitrate dehydratase: acnB; aconitate hydratase A / 2-methylisocitrate dehydratase: acoA.
  Acetaldehyde <=> Acetate. Acetaldehyde + NAD+ + H2O <=> Acetate + NADH + H+ (R00710, EC 1.2.1.3). Catalysed by aldehyde dehydrogenase (NAD+): alkH (HPF_13170).
  Acetate <=> Acetyl-CoA. ATP + Acetate + CoA <=> ADP + Acetyl-CoA + Orthophosphate (R00229, EC 6.2.1.13). Catalysed by acetate---CoA ligase (ADP-forming): HPF_07870, sucC1 (HPF_09140).
  Acetaldehyde <=> Acetate. Acetaldehyde + NADP+ + H2O <=> Acetate + NADPH + H+ (R00711, EC 1.2.1.-). Catalysed by aldehyde dehydrogenase: acoD (HPF_17590).
  Glycolate <=> Glyoxylate. Glycolate + NADP+ <=> Glyoxylate + NADPH + H+ (R00465, EC 1.1.1.79). Catalysed by glyoxylate/hydroxypyruvate/2-ketogluconate reductase: ghrB2; glyoxylate/hydroxypyruvate reductase: ghrA1, ghrA2.
  Glycolate <=> Glyoxylate. Glycolate + Oxygen <=> Glyoxylate + Hydrogen peroxide (R00475, EC 1.1.3.15). Catalysed by glycolate dehydrogenase FAD-linked subunit: HPF_02675; glycolate dehydrogenase FAD-binding subunit: HPF_01105; glycolate dehydrogenase iron-sulfur subunit: lutA (HPF_01110).
  Glycolate <=> Glyoxylate. Glycolate + Acceptor <=> Glyoxylate + Reduced acceptor (R00476, EC 1.1.99.14). Catalysed by glycolate dehydrogenase FAD-linked subunit: HPF_02675; glycolate dehydrogenase FAD-binding subunit: HPF_01105; glycolate dehydrogenase iron-sulfur subunit: lutA.
  Glycolate <=> Glyoxylate. Glycolate + NAD+ <=> Glyoxylate + NADH + H+ (R00717, EC 1.1.1.29). Catalysed by glycerate dehydrogenase: hprA2.
  Succinate <=> Succinyl-CoA. Succinyl-CoA + Acetate <=> Acetyl-CoA + Succinate (R10343, EC 2.8.3.18). Catalysed by succinyl-CoA:acetate CoA-transferase: cat1 (HPF_03860).
  Fumarate + Acetoacetate <=> 4-Fumarylacetoacetate. Acetoacetate + Fumarate <=> 4-Fumarylacetoacetate + H2O (R01364, EC 3.7.1.2). Catalysed by fumarylacetoacetase: HPF_00805; fumarylacetoacetate (FAA) hydrolase: HPF_02740.
  (S)-Malate <=> Glyoxylate. (S)-Malate + CoA <=> Acetyl-CoA + H2O + Glyoxylate (R00472, EC 2.3.3.9). Catalysed by malate synthase: glcB (HPF_21795).
  Pyruvate <=> Phosphoenolpyruvate. ATP + Pyruvate <=> ADP + Phosphoenolpyruvate (R00200, EC 2.7.1.40). Catalysed by pyruvate kinase: pykA (HPF_22305).
  Pyruvate <=> Acetyl-CoA. Pyruvate + CoA + NAD+ <=> Acetyl-CoA + CO2 + NADH + H+ (R00209, EC 1.2.1.104). Catalysed by pyruvate dehydrogenase E1 component: aceE1 (HPF_10505), aceE2 (HPF_18115); dihydrolipoyl dehydrogenase: lpdA (HPF_10515), lpd (HPF_10580); pyruvate dehydrogenase E2 component (dihydrolipoyllysine-residue acetyltransferase): aceF (HPF_10510).
  Pyruvate + Succinate semialdehyde <=> 2,4-Dihydroxyhept-2-enedioate. Succinate semialdehyde + Pyruvate <=> 2,4-Dihydroxyhept-2-enedioate (R01647, EC 4.1.2.52). Catalysed by 4-hydroxy-2-oxoheptanedioate aldolase: hpcH (HPF_01720).
  Succinate semialdehyde <=> Succinate. Succinate semialdehyde + NAD+ + H2O <=> Succinate + NADH + H+ (R00713, EC 1.2.1.16). Catalysed by succinate-semialdehyde dehydrogenase / glutarate-semialdehyde dehydrogenase: araE, gabD.
  Succinate semialdehyde <=> Succinate. Succinate semialdehyde + NADP+ + H2O <=> Succinate + NADPH + H+ (R00714, EC 1.2.1.16, 1.2.1.79). Catalysed by succinate-semialdehyde dehydrogenase / glutarate-semialdehyde dehydrogenase: araE, gabD.
  (S)-3-Hydroxybutanoyl-CoA <=> Acetoacetyl-CoA. (S)-3-Hydroxybutanoyl-CoA + NADP+ <=> Acetoacetyl-CoA + NADPH + H+ (R01976, EC 1.1.1.157). Catalysed by 3-hydroxybutyryl-CoA dehydrogenase: mmgB, paaH1.
  2-Hydroxymuconate semialdehyde <=> 3-Carboxy-2-hydroxymuconate semialdehyde. 2-Hydroxymuconate semialdehyde + CO2 <=> 3-Carboxy-2-hydroxymuconate semialdehyde (R02763, EC 4.1.1.-). Catalysed by HCOMODA/2-hydroxy-3-carboxy-muconic semialdehyde decarboxylase: HPF_01750.
  Oxaloacetate <=> Phosphoenolpyruvate. GTP + Oxaloacetate <=> GDP + Phosphoenolpyruvate + CO2 (R00431, EC 4.1.1.32). Catalysed by phosphoenolpyruvate carboxykinase (GTP): pckG (HPF_00965).
  Oxaloacetate <=> Phosphoenolpyruvate. ITP + Oxaloacetate <=> IDP + Phosphoenolpyruvate + CO2 (R00726, EC 4.1.1.32). Catalysed by phosphoenolpyruvate carboxykinase (GTP): pckG.
  L-Glutamate <=> L-Glutamine. 2 L-Glutamate + NADP+ <=> L-Glutamine + 2-Oxoglutarate + NADPH + H+ (R00114, EC 1.4.1.13). Catalysed by glutamate synthase (NADPH) large chain: gltB2; glutamate synthase (NADPH) small chain: gltB1.
  L-Glutamate <=> 2-Oxoglutarate. L-Glutamate + NAD+ + H2O <=> 2-Oxoglutarate + Ammonia + NADH + H+ (R00243, EC 1.4.1.3). Catalysed by glutamate dehydrogenase (NAD(P)+): gdhA1.
  2-Oxoglutarate <=> Succinyl-CoA. 2-Oxoglutarate + CoA + NAD+ <=> Succinyl-CoA + CO2 + NADH + H+ (R08549, EC 1.2.1.105). Catalysed by 2-oxoglutarate dehydrogenase E1 component: sucA (HPF_10570); dihydrolipoyl dehydrogenase: lpdA, lpd; 2-oxoglutarate dehydrogenase E2 component (dihydrolipoamide succinyltransferase): sucB (HPF_10575).
  4-Aminobutanoate <=> Succinate semialdehyde. 4-Aminobutanoate + 2-Oxoglutarate <=> Succinate semialdehyde + L-Glutamate (R01648, EC 2.6.1.19). Catalysed by 4-aminobutyrate aminotransferase / (S)-3-amino-2-methylpropionate transaminase / 5-aminovalerate transaminase: davT.
  L-Glutamate <=> L-Glutamyl-tRNA(Glu). tRNA(Glu) + L-Glutamate + ATP <=> L-Glutamyl-tRNA(Glu) + Diphosphate + AMP (R05578, EC 6.1.1.17). Catalysed by glutamyl-tRNA synthetase: gltX (HPF_18215).
  L-Glutamyl-tRNA(Glu) <=> (S)-4-Amino-5-oxopentanoate. L-Glutamyl-tRNA(Glu) + NADPH + H+ <=> (S)-4-Amino-5-oxopentanoate + tRNA(Glu) + NADP+ (R04109, EC 1.2.1.70). Catalysed by glutamyl-tRNA reductase: hemA (HPF_19455).
  (S)-4-Amino-5-oxopentanoate <=> 5-Aminolevulinate. 5-Aminolevulinate <=> (S)-4-Amino-5-oxopentanoate (R02272, EC 5.4.3.8). Catalysed by glutamate-1-semialdehyde 2,1-aminomutase: hemL1 (HPF_04470), hemL2 (HPF_09310), hemL3 (HPF_11965).
  5-Aminolevulinate <=> Porphobilinogen. 2 5-Aminolevulinate <=> Porphobilinogen + 2 H2O (R00036, EC 4.2.1.24). Catalysed by porphobilinogen synthase: hemB (HPF_01980).
  Porphobilinogen <=> Hydroxymethylbilane. 4 Porphobilinogen + H2O <=> Hydroxymethylbilane + 4 Ammonia (R00084, EC 2.5.1.61). Catalysed by hydroxymethylbilane synthase: hemC (HPF_18795).
  Hydroxymethylbilane <=> Uroporphyrinogen III. Hydroxymethylbilane <=> Uroporphyrinogen III + H2O (R03165, EC 4.2.1.75). Catalysed by uroporphyrinogen-III synthase: HPF_18790.
  Uroporphyrinogen III <=> Precorrin 2. 2 S-Adenosyl-L-methionine + Uroporphyrinogen III <=> 2 S-Adenosyl-L-homocysteine + Precorrin 2 (R03194, EC 2.1.1.107). Catalysed by uroporphyrin-III C-methyltransferase: cysG2 (HPF_17600), sumT (HPF_18295); uroporphyrin-III C-methyltransferase: hemX (HPF_18785).
  Isocitrate <=> Glyoxylate. Isocitrate <=> Succinate + Glyoxylate (R00479, EC 4.1.3.1). Catalysed by isocitrate/methylisocitrate lyase: aceA (HPF_14895).
  3-Phospho-D-glycerate <=> 3-Phosphonooxypyruvate. 3-Phospho-D-glycerate + NAD+ <=> 3-Phosphonooxypyruvate + NADH + H+ (R01513, EC 1.1.1.95). Catalysed by D-3-phosphoglycerate dehydrogenase / 2-oxoglutarate reductase: serA1 (HPF_07310), serA2 (HPF_08010), hprA1 (HPF_13530).
  Glycerone phosphate <=> Methylglyoxal. Glycerone phosphate <=> Methylglyoxal + Orthophosphate (R01016, EC 4.2.3.3). Catalysed by methylglyoxal synthase: mgsA (HPF_08845).
  D-Fructose 6-phosphate <=> D-Fructose 1,6-bisphosphate. Diphosphate + D-Fructose 6-phosphate <=> Orthophosphate + D-Fructose 1,6-bisphosphate (R00764, EC 2.7.1.90). Catalysed by ATP-dependent phosphofructokinase / diphosphate-dependent phosphofructokinase: pfp.
  D-Ribose 5-phosphate <=> 5-Phospho-alpha-D-ribose 1-diphosphate. ATP + D-Ribose 5-phosphate <=> AMP + 5-Phospho-alpha-D-ribose 1-diphosphate (R01049, EC 2.7.6.1). Catalysed by ribose-phosphate pyrophosphokinase: prs1 (HPF_06560), prs2 (HPF_14810).
  L-Serine <=> O-Acetyl-L-serine. L-Serine + Acetyl-CoA <=> O-Acetyl-L-serine + CoA (R00586, EC 2.3.1.30). Catalysed by serine O-acetyltransferase: cysE (HPF_18370).
  Hydrogen sulfide + O-Acetyl-L-serine <=> Acetate + L-Cysteine. O-Acetyl-L-serine + Hydrogen sulfide <=> L-Cysteine + Acetate (R00897, EC 2.5.1.47). Catalysed by cysteine synthase: cysK (HPF_06015).
  L-Serine <=> 5,10-Methylenetetrahydromethanopterin. L-Serine + 5,6,7,8-Tetrahydromethanopterin <=> 5,10-Methylenetetrahydromethanopterin + Glycine + H2O (R09099, EC 2.1.2.1). Catalysed by glycine hydroxymethyltransferase: glyA2.
  2-Phospho-D-glycerate <=> 3-Phospho-D-glycerate (R01518, EC 5.4.2.11). Catalysed by 2,3-bisphosphoglycerate-dependent phosphoglycerate mutase: gpmA (HPF_04965); 2,3-bisphosphoglycerate-dependent phosphoglycerate mutase: gpgP (HPF_20745).
  alpha-D-Glucose 6-phosphate <=> beta-D-Fructose 6-phosphate (R02740, EC 5.3.1.9). Catalysed by glucose-6-phosphate isomerase: pgi.
  cis-1,2-Dihydroxy-4-methylcyclohexa-3,5-diene-1-carboxylate <=> 4-Methylcatechol. cis-1,2-Dihydroxy-4-methylcyclohexa-3,5-diene-1-carboxylate + NADP+ <=> 4-Methylcatechol + CO2 + NADPH + H+ (R05293, EC 1.3.1.67). Catalysed by dihydroxycyclohexadiene carboxylate dehydrogenase: lvr.
  4-Maleylacetoacetate <=> 4-Fumarylacetoacetate (R03181, EC 5.2.1.2). Catalysed by maleylacetoacetate isomerase: nagL (HPF_14805).
  2,5-Dihydroxybenzoate <=> Maleylpyruvate. 2,5-Dihydroxybenzoate + Oxygen <=> Maleylpyruvate (R02656, EC 1.13.11.4). Catalysed by gentisate 1,2-dioxygenase: nagI (HPF_22350).
  3-Fumarylpyruvate <=> Fumarate + Pyruvate. 3-Fumarylpyruvate + H2O <=> Fumarate + Pyruvate (R01085, EC 3.7.1.20). Catalysed by fumarylpyruvate hydrolase: nagK1 (HPF_14835), nagK2 (HPF_22355).
  4-Hydroxybenzoate <=> Phenol. 4-Hydroxybenzoate <=> Phenol + CO2 (R01238, EC 4.1.1.61). Catalysed by flavin prenyltransferase: ubiX2 (HPF_22420).
  Phenol <=> Catechol. Phenol + Oxygen + NADPH + H+ <=> Catechol + NADP+ + H2O (R00815, EC 1.14.13.7). Catalysed by phenol 2-monooxygenase (NADPH): mhpA1 (HPF_00160).
  3,4-Dihydroxybenzoate <=> 3-Carboxy-cis,cis-muconate. 3,4-Dihydroxybenzoate + Oxygen <=> 3-Carboxy-cis,cis-muconate (R01631, EC 1.13.11.3). Catalysed by protocatechuate 3,4-dioxygenase, beta subunit: pcaH (HPF_02585).
  3,4-Dihydroxybenzoate <=> 4-Carboxy-2-hydroxymuconate semialdehyde. 3,4-Dihydroxybenzoate + Oxygen <=> 4-Carboxy-2-hydroxymuconate semialdehyde (R01632, EC 1.13.11.8). Catalysed by protocatechuate 4,5-dioxygenase, alpha chain: ligA1 (HPF_08080), ligA2 (HPF_08185); protocatechuate 4,5-dioxygenase, beta chain: ligB1 (HPF_08085), ligB2 (HPF_08190).
  Formate <=> CO2. Formate + NAD+ <=> H+ + CO2 + NADH (R00519, EC 1.17.1.9). Catalysed by formate dehydrogenase major subunit: fdhF1 (HPF_06780), fdhF2 (HPF_17375); formate dehydrogenase iron-sulfur subunit: fdhB1 (HPF_06785); formate dehydrogenase subunit gamma: fdoI (HPF_06795); formate dehydrogenase beta subunit: nuoF2 (HPF_17380).
  4-Hydroxybenzoate <=> 3,4-Dihydroxybenzoate. 4-Hydroxybenzoate + Oxygen + NADPH + H+ <=> 3,4-Dihydroxybenzoate + NADP+ + H2O (R01298, EC 1.14.13.2). Catalysed by p-hydroxybenzoate 3-monooxygenase: pobA (HPF_10885).
  Benzoyl-CoA <=> 2,3-Epoxy-2,3-dihydrobenzoyl-CoA. Benzoyl-CoA + NADPH + H+ + Oxygen <=> 2,3-Epoxy-2,3-dihydrobenzoyl-CoA + NADP+ + H2O (R09555, EC 1.14.13.208). Catalysed by benzoyl-CoA 2,3-epoxidase subunit A: boxA (HPF_06710); benzoyl-CoA 2,3-epoxidase subunit B: boxB (HPF_06705).
  4-Hydroxybenzoate <=> 4-Hydroxybenzoyl-CoA. 4-Hydroxybenzoyl-CoA + H2O <=> 4-Hydroxybenzoate + CoA (R01301, EC 3.1.2.23). Catalysed by 4-hydroxybenzoyl-CoA thioesterase: HPF_07955.
  2,3-Dihydroxybenzoate <=> 3-Carboxy-2-hydroxymuconate semialdehyde. 2,3-Dihydroxybenzoate + Oxygen <=> 3-Carboxy-2-hydroxymuconate semialdehyde (R01507, EC 1.13.11.14). Catalysed by 2,3-dihydroxy-p-cumate/2,3-dihydroxybenzoate 3,4-dioxygenase: nsaC.
  2,3-Dihydroxytoluene <=> 2-Hydroxy-6-keto-2,4-heptadienoate. 2,3-Dihydroxytoluene + Oxygen <=> 2-Hydroxy-6-keto-2,4-heptadienoate (R04089, EC 1.13.11.2). Catalysed by catechol 2,3-dioxygenase: xylE.
  Methylamine <=> Formaldehyde. Methylamine + H2O + 2 Amicyanin <=> Formaldehyde + Ammonia + 2 Reduced amicyanin + 2 H+ (R00606, EC 1.4.9.1). Catalysed by quinohemoprotein amine dehydrogenase: HPF_21410.
  S-(Hydroxymethyl)glutathione <=> S-Formylglutathione. S-(Hydroxymethyl)glutathione + NAD+ <=> S-Formylglutathione + NADH + H+ (R06983, EC 1.1.1.284). Catalysed by S-(hydroxymethyl)glutathione dehydrogenase / alcohol dehydrogenase: flhA1 (HPF_05340).
  S-Formylglutathione <=> Formate. S-Formylglutathione + H2O <=> Formate + Glutathione (R00527, EC 3.1.2.12). Catalysed by S-formylglutathione hydrolase: fghA (HPF_05350).
  Toluene <=> o-Cresol. Toluene + Oxygen + NADH + H+ <=> o-Cresol + NAD+ + H2O (R03560, EC 1.14.13.243). Catalysed by phenol/toluene 2-monooxygenase (NADH) P3/A3: tmoA2; phenol/toluene 2-monooxygenase (NADH) P1/A1: mphL; phenol/toluene 2-monooxygenase (NADH) P2/A2: dmpM; phenol/toluene 2-monooxygenase (NADH) P4/A4: tbuD; phenol/toluene 2-monooxygenase (NADH) P5/A5: dmpP; phenol/toluene 2-monooxygenase (NADH) P0/A0: HPF_01930.
  o-Cresol <=> 2,3-Dihydroxytoluene. o-Cresol + Oxygen + NADH + H+ <=> 2,3-Dihydroxytoluene + NAD+ + H2O (R03608, EC 1.14.13.243). Catalysed by phenol/toluene 2-monooxygenase (NADH) P3/A3: tmoA2; phenol/toluene 2-monooxygenase (NADH) P1/A1: mphL; phenol/toluene 2-monooxygenase (NADH) P2/A2: dmpM; phenol/toluene 2-monooxygenase (NADH) P4/A4: tbuD; phenol/toluene 2-monooxygenase (NADH) P5/A5: dmpP; phenol/toluene 2-monooxygenase (NADH) P0/A0: HPF_01930.
  Toluene <=> 3-Cresol. Toluene + Oxygen + NADPH + H+ <=> 3-Cresol + NADP+ + H2O (R03562, EC 1.14.13.-). Catalysed by toluene monooxygenase system protein A: tmoA1; toluene monooxygenase system protein B: tmoB; toluene monooxygenase system ferredoxin subunit: tmoC; toluene monooxygenase system protein D: tmoD; toluene monooxygenase system protein E: tmoE; toluene monooxygenase electron transfer component: tmoF.
  3-Cresol <=> 2,3-Dihydroxytoluene. 3-Cresol + Oxygen + NADPH + H+ <=> 2,3-Dihydroxytoluene + NADP+ + H2O (R03566, EC 1.14.13.7). Catalysed by phenol 2-monooxygenase (NADPH): mhpA1.
  Toluene <=> 4-Cresol. Toluene + NADH + H+ + Oxygen <=> 4-Cresol + NAD+ + H2O (R05666, EC 1.14.13.236). Catalysed by toluene monooxygenase system protein A: tmoA1; toluene monooxygenase system protein B: tmoB; toluene monooxygenase system ferredoxin subunit: tmoC; toluene monooxygenase system protein D: tmoD; toluene monooxygenase system protein E: tmoE; toluene monooxygenase electron transfer component: tmoF.
  D-Gluconic acid <=> 6-Phospho-D-gluconate. ATP + D-Gluconic acid <=> ADP + 6-Phospho-D-gluconate (R01737, EC 2.7.1.12). Catalysed by gluconokinase: gntK (HPF_08725).
  D-Gluconic acid <=> 2-Keto-D-gluconic acid. D-Gluconic acid + NADP+ <=> 2-Keto-D-gluconic acid + NADPH + H+ (R01739, EC 1.1.1.215). Catalysed by glyoxylate/hydroxypyruvate/2-ketogluconate reductase: ghrB2.
  L-Aspartate 4-semialdehyde <=> (2S,4S)-4-Hydroxy-2,3,4,5-tetrahydrodipicolinate. L-Aspartate 4-semialdehyde + Pyruvate <=> (2S,4S)-4-Hydroxy-2,3,4,5-tetrahydrodipicolinate + H2O (R10147, EC 4.3.3.7). Catalysed by 4-hydroxy-tetrahydrodipicolinate synthase: dapA1 (HPF_09445), dapA2 (HPF_22280).
  2-Hydroxy-5-carboxymethylmuconate semialdehyde <=> 5-Carboxymethyl-2-hydroxymuconate. 2-Hydroxy-5-carboxymethylmuconate semialdehyde + NADP+ + H2O <=> 5-Carboxymethyl-2-hydroxymuconate + NADPH + H+ (R04419, EC 1.1.1.312). Catalysed by 2-hydroxy-4-carboxymuconate semialdehyde hemiacetal dehydrogenase: ligC.
  2-Oxohept-3-enedioate <=> 2,4-Dihydroxyhept-2-enedioate. 2-Oxohept-3-enedioate + H2O <=> 2,4-Dihydroxyhept-2-enedioate (R04132, EC 4.2.1.-). Catalysed by 2-oxo-hept-3-ene-1,7-dioate hydratase: tesE1 (HPF_01705).
  Pimeloyl-CoA <=> 6-Carboxyhex-2-enoyl-CoA. Pimeloyl-CoA + NAD+ <=> 6-Carboxyhex-2-enoyl-CoA + NADH + H+ (R05311, EC 1.3.1.62). Catalysed by pimeloyl-CoA dehydrogenase large subunit: fadE (HPF_19035); pimeloyl-CoA dehydrogenase small subunit: acrC3 (HPF_13265).
  3-Hydroxypimeloyl-CoA <=> 3-Oxopimeloyl-CoA. 3-Hydroxypimeloyl-CoA + NAD+ <=> 3-Oxopimeloyl-CoA + NADH + H+ (R05305, EC 1.1.1.35). Catalysed by 3-hydroxyacyl-CoA dehydrogenase / enoyl-CoA hydratase / 3-hydroxybutyryl-CoA epimerase: fadJ1, fadJ2; 3-hydroxyacyl-CoA dehydrogenase: fadN, fadB1, fadB2.
  3-Oxopimeloyl-CoA <=> Glutaryl-CoA. 3-Oxopimeloyl-CoA + CoA <=> Glutaryl-CoA + Acetyl-CoA (R05586, EC 2.3.1.16). Catalysed by acetyl-CoA acyltransferase: fadA2, fadA1.
  Xanthine <=> Urate. Xanthine + NAD+ + H2O <=> Urate + NADH + H+ (R02103, EC 1.17.1.4). Catalysed by xanthine dehydrogenase small subunit: kdhB (HPF_05865); xanthine dehydrogenase large subunit: xdhA (HPF_05860).
  5-Hydroxyisourate <=> 5-Hydroxy-2-oxo-4-ureido-2,5-dihydro-1H-imidazole-5-carboxylate. 5-Hydroxyisourate + H2O <=> 5-Hydroxy-2-oxo-4-ureido-2,5-dihydro-1H-imidazole-5-carboxylate (R06601, EC 3.5.2.17). Catalysed by 5-hydroxyisourate hydrolase: pucM (HPF_05320).
  (S)-Allantoin <=> Allantoate. (S)-Allantoin + H2O <=> Allantoate (R02425, EC 3.5.2.5). Catalysed by allantoinase: pgdA1 (HPF_05310).
  Urea <=> HCO3- + Ammonia. Urea + 2 H2O <=> HCO3- + 2 Ammonia (R13420, EC 3.5.1.5). Catalysed by urease subunit alpha: ureC (HPF_05095); urease subunit beta: ureB (HPF_05105); urease subunit gamma: ureA (HPF_05115).
  Ammonia <=> L-Glutamine. ATP + L-Glutamate + Ammonia <=> ADP + Orthophosphate + L-Glutamine (R00253, EC 6.3.1.2). Catalysed by glutamine synthetase: puuA1 (HPF_00595), glnT (HPF_00635), puuA2 (HPF_03880), puuA3 (HPF_11960), glnA (HPF_14825), HPF_17155.
  (S)-Allantoin <=> (R)(-)-Allantoin (R03925, EC 5.1.99.3). Catalysed by allantoin racemase: HPF_03915.
  Sulfite <=> Sulfate. Sulfite + Oxygen + H2O <=> Sulfate + Hydrogen peroxide (R00533, EC 1.8.3.1). Catalysed by sulfite oxidase: HPF_11575.
  O-Succinyl-L-homoserine + Hydrogen sulfide <=> L-Homocysteine + Succinate (R01288, EC 2.5.1.-). Catalysed by O-succinylhomoserine sulfhydrylase: metZ (HPF_18220).
  Hydrogen sulfide <=> Polysulfide. n Hydrogen sulfide + n Quinone <=> Polysulfide + n Hydroquinone (R10152, EC 1.8.5.4). Catalysed by sulfide:quinone oxidoreductase: HPF_14760.
  3-Oxoadipate <=> 3-Oxoadipyl-CoA. Succinyl-CoA + 3-Oxoadipate <=> Succinate + 3-Oxoadipyl-CoA (R02990, EC 2.8.3.6). Catalysed by 3-oxoadipate CoA-transferase, alpha subunit: pcaI (HPF_15635); 3-oxoadipate CoA-transferase, beta subunit: pcaJ (HPF_15630).
  Methanethiol <=> Dimethyl sulfide. S-Adenosyl-L-methionine + Methanethiol <=> S-Adenosyl-L-homocysteine + Dimethyl sulfide (R11546, EC 2.1.1.334). Catalysed by methanethiol S-methyltransferase: HPF_12860.
  Anthranilate <=> Anthraniloyl-CoA. ATP + Anthranilate + CoA <=> AMP + Diphosphate + Anthraniloyl-CoA (R00982, EC 6.2.1.32). Catalysed by 2-aminobenzoate-CoA ligase: bclA1 (HPF_03090).
  Anthraniloyl-CoA <=> 2-Amino-5-oxocyclohex-1-enecarbonyl-CoA. Anthraniloyl-CoA + Oxygen + 2 NADH + 2 H+ <=> 2-Amino-5-oxocyclohex-1-enecarbonyl-CoA + H2O + 2 NAD+ (R03998, EC 1.14.13.40). Catalysed by anthraniloyl-CoA monooxygenase: namA2 (HPF_03110).
  Anthraniloyl-CoA <=> 2-Amino-5-oxocyclohex-1-enecarbonyl-CoA. Anthraniloyl-CoA + Oxygen + 2 NADPH + 2 H+ <=> 2-Amino-5-oxocyclohex-1-enecarbonyl-CoA + H2O + 2 NADP+ (R03999, EC 1.14.13.40). Catalysed by anthraniloyl-CoA monooxygenase: namA2.
  Thiosulfate <=> Sulfite. Thiosulfate + Cyanide ion <=> Sulfite + Thiocyanate (R01931, EC 2.8.1.1). Catalysed by thiosulfate/3-mercaptopyruvate sulfurtransferase: sseA (HPF_09370).
  Parapyruvate <=> Pyruvate. Parapyruvate <=> 2 Pyruvate (R00008, EC 4.1.3.17). Catalysed by 4-hydroxy-4-methyl-2-oxoglutarate aldolase: proA1 (HPF_08015), proA2 (HPF_08070).
  D-Glucose 1-phosphate <=> UDP-glucose. UTP + D-Glucose 1-phosphate <=> Diphosphate + UDP-glucose (R00289, EC 2.7.7.9). Catalysed by UTP--glucose-1-phosphate uridylyltransferase: gtaB (HPF_18745).
  UDP-glucose <=> UDP-glucuronate. UDP-glucose + H2O + 2 NAD+ <=> UDP-glucuronate + 2 NADH + 2 H+ (R00286, EC 1.1.1.22). Catalysed by UDPglucose 6-dehydrogenase: ugd (HPF_17805).
  4-Carboxy-4-hydroxy-2-oxoadipate <=> Pyruvate + Oxaloacetate. 4-Carboxy-4-hydroxy-2-oxoadipate <=> Oxaloacetate + Pyruvate (R00350, EC 4.1.3.17). Catalysed by 4-hydroxy-4-methyl-2-oxoglutarate aldolase: proA1, proA2.
  O-Phospho-L-serine <=> L-Serine. O-Phospho-L-serine + H2O <=> L-Serine + Orthophosphate (R00582, EC 3.1.3.3). Catalysed by phosphoserine phosphatase: serB (HPF_10265).
  Ethanol <=> Acetaldehyde. Ethanol + NAD+ <=> Acetaldehyde + NADH + H+ (R00754, EC 1.1.1.1). Catalysed by S-(hydroxymethyl)glutathione dehydrogenase / alcohol dehydrogenase: flhA1.
  D-Fructose 1-phosphate <=> Glycerone phosphate. D-Fructose 1-phosphate <=> Glycerone phosphate + D-Glyceraldehyde (R02568, EC 4.1.2.13). Catalysed by fructose-bisphosphate aldolase, class II: fda1, fda2.
